One subsystem of Path2Models BMID000000142434, a genome-scale metabolic model of Propionibacterium acnes HL096PA1: 1 reaction and 1 gene.
The model assigns no subsystems; reactions are grouped by the KEGG pathway of their KEGG reaction, so a group may be only a fragment of its pathway. Arrows are two-way because the pipeline did not curate directions.

1. ATP:D-glucose 6-phosphotransferase, EC 2.7.1.1, 2.7.1.2
   H(+) + beta-D-glucose 6-phosphate(2-) + ADP <-> ATP + D-glucopyranose  (intracellular)
   Genes: PAGK_1405

Subsystem: Butirosin and neomycin biosynthesis